One subsystem of lane122s000603_bin.2.s (franciscozorrilla/soil_auxo), a genome-scale metabolic model of an organism or community that the file does not name: 11 reactions and 12 genes.
The model file names no subsystems; reactions are grouped by the subsystem or pathway that their identifiers have in BiGG, VMH, KEGG or MetaCyc, so a group may be only a fragment of its pathway.

reaction | equation | compartment | EC | gene rule | PMID
Alkaline phosphatase  Dihydroneopterin | 2-Amino-4-hydroxy-6-(erythro-1,2,3-trihydroxypropyl)dihydropteridine triphosphate + 3 H2O → Dihydroneopterin + 2 H+ + 3 Phosphate | cytosol | 3.1.3.1 | NODE_169_length_7168_cov_2_375123_2 or NODE_4_length_30690_cov_2_641231_8 | -
Formimidoyltransferase cyclodeaminase reversible | 5-Formiminotetrahydrofolate + 2 H+ → 5,10-Methenyltetrahydrofolate + Ammonium | cytosol | 4.3.1.4 | - | -
Methenyltetrahydrofolate cyclohydrolase | H2O + 5,10-Methenyltetrahydrofolate ⇌ 10-Formyltetrahydrofolate + H+ | cytosol | 1.5.1.15, 3.5.4.9 | NODE_222_length_5674_cov_2_589244_6 | -
Methylenetetrahydrofolate dehydrogenase (NADP) | 5,10-Methylenetetrahydrofolate + NADP+ ⇌ 5,10-Methenyltetrahydrofolate + NADPH | cytosol | 1.5.1.5 | NODE_222_length_5674_cov_2_589244_6 | -
Tetrahydrofolate aminomethyltransferase | H2O + 5,10-Methenyltetrahydrofolate → 5-Formyltetrahydrofolate + H+ | cytosol | 2.1.2.10 | NODE_39_length_15511_cov_2_458468_8 | -
5-Formyltetrahydrofolate | 5-Formyltetrahydrofolate + L-Glutamate → N-Formyl-L-glutamate + 5,6,7,8-Tetrahydrofolate | cytosol | 2.1.2.5 | NODE_202_length_6504_cov_2_503656_2 | -
Glycine Cleavage System | Glycine + NAD+ + 5,6,7,8-Tetrahydrofolate → CO2 + 5,10-Methylenetetrahydrofolate + NADH + Ammonium | cytosol | 1.4.4.2, 1.8.1.4, 2.1.2.10 | NODE_332_length_3237_cov_2_825316_3 or NODE_332_length_3237_cov_2_825316_4 | -
5 10 methylenetetrahydrofolatereductase  NADPH | 2 H+ + 5,10-Methylenetetrahydrofolate + NADPH → 5-Methyltetrahydrofolate + NADP+ | cytosol | 1.5.1.20 | NODE_54_length_13780_cov_2_845508_9 | -
Glycolaldehyde dehydrogenase | Glycolaldehyde + H2O + NAD+ → Glycolate + 2 H+ + NADH | cytosol | 1.2.1.21 | NODE_356_length_2702_cov_1_472381_1 | -
2-amino-4-hydroxy-6-hydroxymethyldihydropteridine diphosphokinase | 2 Amino 4 hydroxy 6 hydroxymethyl 7 8 dihydropteridine + ATP → 2 Amino 4 hydroxy 6 hydroxymethyl 7 8 dihydropteridine diphosphate + AMP + H+ | cytosol | - | NODE_116_length_9858_cov_3_013291_3 | -
Dihydropteroate synthase | 2 Amino 4 hydroxy 6 hydroxymethyl 7 8 dihydropteridine diphosphate + 4-Aminobenzoate → Dihydropteroate + Diphosphate | cytosol | 2.5.1.15 | NODE_47_length_14577_cov_2_602345_12 or NODE_47_length_14577_cov_2_602345_13 | -

Genes: NODE_169_length_7168_cov_2_375123_2, NODE_4_length_30690_cov_2_641231_8, NODE_47_length_14577_cov_2_602345_12, NODE_47_length_14577_cov_2_602345_13, NODE_356_length_2702_cov_1_472381_1, NODE_202_length_6504_cov_2_503656_2, NODE_332_length_3237_cov_2_825316_3, NODE_332_length_3237_cov_2_825316_4, NODE_116_length_9858_cov_3_013291_3, NODE_222_length_5674_cov_2_589244_6, NODE_54_length_13780_cov_2_845508_9, NODE_39_length_15511_cov_2_458468_8

Subsystem: Folate Metabolism